1235790.0 (lanl/friendlyNets): Alanine, aspartate and glutamate metabolism
Organism: Eubacterium sp. 14-2
13 reactions and 23 genes.
The model file names no subsystems; reactions are grouped by the subsystem or pathway that their identifiers have in BiGG, VMH, KEGG or MetaCyc, so a group may be only a fragment of its pathway.

reaction | equation | compartment | EC | gene rule | PMID
rxn00113_c0: Carbon-dioxide:ammonia ligase (ADP-forming,carbamate-phosphorylating) | H2O + 2 ATP + CO2 + NH3 → Carbamoylphosphate + 2 ADP + Phosphate + 3 H+ | cytosol | 6.3.4.16, 6.3.4.16- | EOT24731.1 | -
rxn00262_c0: L-Aspartic acid:oxygen oxidoreductase (deaminating) | O2 + H2O + L-Aspartate → NH3 + H2O2 + Oxaloacetate | cytosol | 1.4.3.16, 1.4.3.2 | EOT25526.1 | -
rxn00260_c0: L-Aspartate:2-oxoglutarate aminotransferase | 2-Oxoglutarate + L-Aspartate ⇌ L-Glutamate + Oxaloacetate | cytosol | 2.6.1.1 | EOT26688.1 or EOT28812.1 or EOT23470.1 or EOT26688.1 | -
rxn00555_c0: L-glutamine:D-fructose-6-phosphate isomerase (deaminating) | L-Glutamine + D-fructose-6-phosphate ⇌ L-Glutamate + D-Glucosamine phosphate | cytosol | 2.6.1.16 | EOT28384.1 | -
rxn00187_c0: L-Glutamate:ammonia ligase (ADP-forming) | ATP + NH3 + L-Glutamate → ADP + Phosphate + L-Glutamine + H+ | cytosol | 6.3.1.2 | EOT24720.1 or EOT26575.1 or EOT22474.1 | -
rxn00416_c0: L-aspartate:L-glutamine amido-ligase (AMP-forming) | L-Glutamine + H2O + ATP + L-Aspartate → L-Asparagine + PPi + AMP + L-Glutamate + 2 H+ | cytosol | 6.3.5.4 | EOT24357.1 or EOT24316.1 | -
rxn00184_c0: L-Glutamate:NADP+ oxidoreductase (deaminating) | H2O + NADP + L-Glutamate ⇌ NADPH + NH3 + 2-Oxoglutarate + H+ | cytosol | 1.4.1.3, 1.4.1.4 | EOT27142.1 or EOT23488.1 or EOT23546.1 or EOT27143.1 | -
rxn00085_c0: L-Glutamate:NADP+ oxidoreductase (transaminating) | NADP + 2 L-Glutamate ⇌ NADPH + 2-Oxoglutarate + L-Glutamine + H+ | cytosol | 1.4.1.13 | EOT27143.1 and (EOT27142.1 or EOT23488.1) | -
rxn00189_c0: L-Glutamine amidohydrolase | H2O + L-Glutamine → NH3 + L-Glutamate | cytosol | 3.5.1.2, 3.5.1.38, 6.3.5.4 | EOT26794.1 or EOT24563.1 or EOT26795.1 or EOT27798.1 | -
rxn00342_c0: L-Asparagine amidohydrolase | H2O + L-Asparagine → NH3 + L-Aspartate | cytosol | 3.5.1.1, 3.5.1.38 | EOT24088.1 | -
rxn00340_c0: L-Aspartate:ammonia ligase (AMP-forming) | ATP + NH3 + L-Aspartate → PPi + AMP + 2 H+ + L-Asparagine | cytosol | 6.3.1.1, 6.3.5.4 | EOT23700.1 | -
rxn01434_c0: L-Citrulline:L-aspartate ligase (AMP-forming) | Citrulline + ATP + L-Aspartate → PPi + AMP + 2 H+ + L-Argininosuccinate | cytosol | 6.3.4.5 | EOT27477.1 | -
rxn00802_c0: 2-(Nomega-L-arginino)succinate arginine-lyase (fumarate-forming) | L-Argininosuccinate ⇌ L-Arginine + Fumarate | cytosol | 4.3.2.1 | EOT27502.1 | -

Genes: EOT25526.1, EOT24357.1, EOT24316.1, EOT27502.1, EOT23700.1, EOT28384.1, EOT24720.1, EOT26575.1, EOT22474.1, EOT24731.1, EOT26794.1, EOT24563.1, EOT26795.1, EOT27798.1, EOT27142.1, EOT23488.1, EOT23546.1, EOT27143.1, EOT26688.1, EOT28812.1, EOT23470.1, EOT27477.1, EOT24088.1